Cardiolipin Biosynthesis CL(12:0/i-12:0/16:0/20:0) (PW268894)

Organism: Mus musculus
Category: Metabolic
Propagated by homology from PW194404

Reactions among these elements:
1. Dihydroxyacetone phosphate + NADH => Glycerol 3-phosphate + NAD; catalysed by Glycerol-3-phosphate dehydrogenase [NAD(+)], cytoplasmic (Gpd1)
2. Lauroyl-CoA + Glycerol 3-phosphate => Coenzyme A + LysoPA(12:0/0:0); catalysed by Glycerol-3-phosphate acyltransferase (Gpam), glycerol-3-phosphate acyltransferase

Proteins:
Glycerol-3-phosphate dehydrogenase [NAD(+)], cytoplasmic (Gpd1, P13707); Glycerol-3-phosphate dehydrogenase [NAD(+)], cytoplasmic (Gpd1, Q5DTS5); 1-Acyl-sn-glycerol-3-phosphate acyltransferase epsilon (Agpat5, Q9D1E8); 1-acyl-sn-glycerol-3-phosphate acyltransferase epsilon (Agpat5, Q8CGN6); Phosphatidate cytidylyltransferase 2 (Cds2, Q99L43); Phosphatidate cytidylyltransferase 2 (Cds2, Q6NSU1); CDP-diacylglycerol--glycerol-3-phosphate 3-phosphatidyltransferase, mitochondrial (Pgs1, Q8BHF7); CDP-diacylglycerol--glycerol-3-phosphate 3-phosphatidyltransferase, mitochondrial (Pgs1, Q8R4R7); Phosphatidylglycerophosphatase and protein-tyrosine phosphatase 1 (Ptpmt1, Q66GT5); Phosphatidylglycerophosphatase and protein-tyrosine phosphatase 1 (Ptpmt1, Q9D622); Glycerol-3-phosphate acyltransferase; Cardiolipin synthase

Genes in the diagram:
Gpam, Crls1

Metabolites:
CDP-DG(16:0/20:0); Coenzyme A; Cytidine monophosphate; Cytidine triphosphate; Dihydroxyacetone phosphate; Glycerol 3-phosphate; Hydrogen Ion; Isododecanoyl-CoA; Lauroyl-CoA; LysoPA(12:0/0:0); NAD; NADH; PG(16:0/16:0); Phosphate; Pyrophosphate; Water

Description:
Cardiolipin (CL) is an important component of the inner mitochondrial membrane where it constitutes about 20% of the total lipid composition. It is essential for the optimal function of numerous enzymes that are involved in mitochondrial energy metabolism (Wikipedia). Cardiolipin biosynthesis occurs mainly in the mitochondria, but there also exists an alternative synthesis route for CDP-diacylglycerol that takes place in the endoplasmic reticulum. This second route may supplement this pathway. All membrane-localized enzymes are coloured dark green in the image. First, dihydroxyacetone phosphate (or glycerone phosphate) from glycolysis is used by the cytosolic enzyme glycerol-3-phosphate dehydrogenase [NAD(+)] to synthesize sn-glycerol 3-phosphate. Second, the mitochondrial outer membrane enzyme glycerol-3-phosphate acyltransferase esterifies an acyl-group to the sn-1 position of sn-glycerol 3-phosphate to form 1-acyl-sn-glycerol 3-phosphate (lysophosphatidic acid or LPA). Third, the enzyme 1-acyl-sn-glycerol-3-phosphate acyltransferase converts LPA into phosphatidic acid (PA or 1,2-diacyl-sn-glycerol 3-phosphate) by esterifying an acyl-group to the sn-2 position of the glycerol backbone. PA is then transferred to the inner mitochondrial membrane to continue cardiolipin synthesis. Fourth, magnesium-dependent phosphatidate cytidylyltransferase catalyzes the conversion of PA into CDP-diacylglycerol. Fifth, CDP-diacylglycerol--glycerol-3-phosphate 3-phosphatidyltransferase synthesizes phosphatidylglycerophosphate (PGP). Sixth, phosphatidylglycerophosphatase and protein-tyrosine phosphatase dephosphorylates PGP to form phosphatidylglycerol (PG). Last, cardiolipin synthase catalyzes the synthesis of cardiolipin by transferring a phosphatidyl group from a second CDP-diacylglycerol to PG. It requires a divalent metal cation cofactor.